N-glycan degradation in Aggregatibacter aphrophilus ATCC 33389
Subsystem of AGORA2 Aggregatibacter aphrophilus ATCC 33389, a genome-scale metabolic model of Aggregatibacter aphrophilus ATCC 33389, version 2.01. It holds 4 reactions and 5 genes.

- CMP-N-acetyl-beta-neuraminate(2-) + alpha-N-acetylneuraminosyl-(2->3)-beta-D-galactosyl-(1->4)-beta-D-glucosylceramide(1-) <=> CMP + GD3 + proton in the cytosol. CMP-N-acetylneuraminate:alpha-N-acetylneuraminyl-2,3-beta-D-galactoside alpha-2,8-N-acetylneuraminyltransferase, encoded by ATCC33389_RS01600.
- alpha-N-Acetylneuraminyl-2,3-beta-D-galactosyl-R + CMP-N-acetyl-beta-neuraminate(2-) <=> alpha-N-Acetylneuraminyl-2,8-alpha-N-acetylneuraminyl-2,3-beta-D- galactosyl-R + CMP + proton in the cytosol. CMP-N-acetylneuraminate:alpha-N-acetylneuraminyl-2,3-beta-D-galactoside alpha-2,8-N-acetylneuraminyltransferase, encoded by ATCC33389_RS01600.
- ganglioside GM1 + Water <=> N-Acetyl-D-galactosaminyl-1,4-beta-N-acetylneuraminyl-2,3-alpha-D- galactosyl-1,4-beta-D-glucosylceramide + D-Galactose in the cytosol. D-Galactosyl-N-acetyl-D-galactosaminyl-(N-acetylneuraminyl)-D- galactosyl-D-glucosylceramide galactohydrolase, encoded by EL144_RS08695 or ATCC33389_RS06425.
- D-Galactosyl-1,4-beta-D-glucosyl-R + UDP-D-galactose(2-) <=> D-Galactosyl-1,3-beta-D-galactosyl-1,4-beta-D-glucosyl-R + proton + UDP in the cytosol. UDP-alpha-D-galactose:D-galactosyl-(1->4)-beta-D-glucosyl-R 3-beta-galactosyltransferase, encoded by lpxB or ATCC33389_RS00155.

Genes: ATCC33389_RS01600, EL144_RS08695, ATCC33389_RS06425, lpxB, ATCC33389_RS00155